Carnitine shuttle (peroxisomal) in Homo sapiens
Subsystem of ecModel_batch (SysBioChalmers/EnzymeConstrained_humanModels), a genome-scale metabolic model of Homo sapiens. It holds 20 reactions and 6 genes.

- L-carnitine [cytosol] + malonyl-carnitin [peroxisome] -> L-carnitine [peroxisome] + malonyl-carnitin [cytosol]. HMR_3027, no gene assigned.
- L-carnitine [peroxisome] + malonyl-carnitin [cytosol] -> L-carnitine [cytosol] + malonyl-carnitin [peroxisome]. (reversible), no gene assigned.
- L-carnitine [cytosol] + L-octanoylcarnitine [peroxisome] -> L-carnitine [peroxisome] + L-octanoylcarnitine [cytosol]. HMR_3033, encoded by SLC25A20 or SLC25A29.
- L-carnitine [peroxisome] + L-octanoylcarnitine [cytosol] -> L-carnitine [cytosol] + L-octanoylcarnitine [peroxisome]. (reversible), encoded by SLC25A20 or SLC25A29.
- L-carnitine [cytosol] + O-propanoylcarnitine [peroxisome] -> L-carnitine [peroxisome] + O-propanoylcarnitine [cytosol]. HMR_3035, encoded by SLC25A20 or SLC25A29.
- L-carnitine [peroxisome] + O-propanoylcarnitine [cytosol] -> L-carnitine [cytosol] + O-propanoylcarnitine [peroxisome]. (reversible), encoded by SLC25A20 or SLC25A29.
- L-carnitine [cytosol] + O-acetylcarnitine [peroxisome] + 7.215e-06 prot_P43155 [extracellular] -> L-carnitine [peroxisome] + O-acetylcarnitine [cytosol]. (No1), encoded by CRAT.
- L-carnitine + malonyl-CoA -> pmet_HMR_3028_REV in the peroxisome. (reversible) (arm), encoded by CPT1A or CPT1B.
- 0.0057438 prot_P50416 [extracellular] + pmet_HMR_3028_REV [peroxisome] -> CoA [peroxisome] + malonyl-carnitin [peroxisome]. (reversible) (No1), encoded by CPT1A.
- CoA + malonyl-carnitin -> pmet_HMR_3028 in the peroxisome. (arm), encoded by CPT1A or CPT1B.
- 0.0057438 prot_P50416 [extracellular] + pmet_HMR_3028 [peroxisome] -> L-carnitine [peroxisome] + malonyl-CoA [peroxisome]. (No1), encoded by CPT1A.
- L-carnitine [peroxisome] + O-acetylcarnitine [cytosol] + 7.215e-06 prot_P43155 [extracellular] -> L-carnitine [cytosol] + O-acetylcarnitine [peroxisome]. (reversible) (No1), encoded by CRAT.
- CoA [peroxisome] + O-acetylcarnitine [peroxisome] + 7.215e-06 prot_P43155 [extracellular] -> acetyl-CoA [peroxisome] + L-carnitine [peroxisome]. (No1), encoded by CRAT.
- acetyl-CoA [peroxisome] + L-carnitine [peroxisome] + 7.215e-06 prot_P43155 [extracellular] -> CoA [peroxisome] + O-acetylcarnitine [peroxisome]. (reversible) (No1), encoded by CRAT.
- L-carnitine [peroxisome] + octanoyl-CoA [peroxisome] + 0.00075689 prot_Q9UKG9 [extracellular] -> CoA [peroxisome] + L-octanoylcarnitine [peroxisome]. (reversible) (No1), encoded by CROT.
- CoA [peroxisome] + L-octanoylcarnitine [peroxisome] + 0.00075689 prot_Q9UKG9 [extracellular] -> L-carnitine [peroxisome] + octanoyl-CoA [peroxisome]. (No1), encoded by CROT.
- L-carnitine [peroxisome] + propanoyl-CoA [peroxisome] + 7.215e-06 prot_P43155 [extracellular] -> CoA [peroxisome] + O-propanoylcarnitine [peroxisome]. (reversible) (No1), encoded by CRAT.
- CoA [peroxisome] + O-propanoylcarnitine [peroxisome] + 7.215e-06 prot_P43155 [extracellular] -> L-carnitine [peroxisome] + propanoyl-CoA [peroxisome]. (No1), encoded by CRAT.
- 0.0057438 prot_Q92523 [extracellular] + pmet_HMR_3028 [peroxisome] -> L-carnitine [peroxisome] + malonyl-CoA [peroxisome]. (No2), encoded by CPT1B.
- 0.0057438 prot_Q92523 [extracellular] + pmet_HMR_3028_REV [peroxisome] -> CoA [peroxisome] + malonyl-carnitin [peroxisome]. (reversible) (No2), encoded by CPT1B.